No description (dengxiao01/model_contorl): genome-scale metabolic model of Klebsiella pneumoniae subsp. pneumoniae MGH 78578
File rhea_KLEP7.COBRA-sbml3.xml in the GitHub repository dengxiao01/model_contorl.
Description: No description
Organism: Klebsiella pneumoniae subsp. pneumoniae (strain ATCC 700721 / MGH 78578) (Strain: ATCC 700721 / MGH 78578)
Lineage: Bacteria, Proteobacteria, Gammaproteobacteria, Enterobacterales, Enterobacteriaceae, Klebsiella

The model has 417 reactions, 688 metabolites and 355 genes. Metabolites by compartment: generic compartment 1 688.
The model file names no subsystems; reactions are grouped by the subsystem or pathway that their identifiers have in BiGG, VMH, KEGG or MetaCyc, so a group may be only a fragment of its pathway.

Subsystems (reactions, genes):
- Reactions with no subsystem: 169, 146
- Nucleotide Salvage Pathway: 30, 23
- Cofactor and Prosthetic Group Biosynthesis: 27, 27
- Alternate Carbon Metabolism: 14, 15
- Arginine and proline metabolism: 12, 12
- Histidine metabolism: 10, 9
- Purine and Pyrimidine Biosynthesis: 10, 9
- Cell Envelope Biosynthesis: 6, 5
- Purine metabolism: 5, 5
- Glycine, serine and threonine metabolism: 5, 7
- Lipopolysaccharide biosynthesis: 5, 4
- Lipopolysaccharide Biosynthesis / Recycling: 4, 4
- Glycolysis / Gluconeogenesis: 4, 4
- Pentose and glucuronate interconversions: 4, 3
- Threonine and Lysine Metabolism: 3, 3
- Biosynthesis of steroids: 3, 3
- Fructose and mannose metabolism: 3, 3
- Peptidoglycan biosynthesis: 3, 3
- autoinducer AI-2 degradation: 3, 3
- Phenylalanine metabolism: 3, 2
- Valine, leucine, and isoleucine metabolism: 3, 3
- Methionine Metabolism: 3, 3
- Porphyrin and chlorophyll metabolism: 3, 3
- Tyrosine, Tryptophan, and Phenylalanine Metabolism: 3, 3
- Nucleotides: 3, 2
- Pyruvate metabolism: 2, 2
- aminophosphonate metabolism: 2, 2
- Cysteine Metabolism: 2, 3
- Amino sugar and nucleotide sugar metabolism: 2, 2
- Amino acid metabolism: Lysine biosynthesis: 2, 2
- Thiamine metabolism: 2, 2
- superpathway of fucose and rhamnose degradation: 2, 2
- Methionine and cysteine metabolism: 2, 2
- Ubiquinone and other terpenoid-quinone biosynthesis: 2, 2
- Cysteine and methionine metabolism: 2, 2
- Pentose phosphate pathway: 2, 2
- Folate Metabolism: 2, 1
- Propanoate metabolism: 2, 2
- Glutamate metabolism: 1, 1
- Glutamate metabolism;Glutathione metabolism: 1, 2
- Glyoxylate Metabolism: 1, 2
- Citric Acid Cycle: 1, 1
- Anaplerotic Reactions: 1, 1
- Oxidative Phosphorylation: 1, 1
- Glycolysis/Gluconeogenesis/Entner-Doudoroff pathway: 1, 2
- Phenylalanine, tyrosine and tryptophan biosynthesis: 1, 1
- UREA CYCLE: 1, 3
- Fatty Acid Degradation: 1, 2
- Ascorbate and aldarate metabolism: 1, 1
- Cofactor biosynthesis: Thiamine (B1): 1, 1
- Lysine biosynthesis: 1, 1
- pyrroloquinoline quinone biosynthesis: 1, 1
- polymyxin resistance: 1, 1
- N6-L-threonylcarbamoyladenosine37-modified tRNA biosynthesis: 1, 1
- tetrahydromonapterin biosynthesis: 1, 1
- thiamine diphosphate biosynthesis I (E. coli): 1, 1
- molybdenum cofactor biosynthesis: 1, 1
- unsaturated, even numbered fatty acid beta-oxidation: 1, 1
- CDP-diacylglycerol biosynthesis III: 1, 1
- chitobiose degradation: 1, 1
- anhydromuropeptides recycling II: 1, 1
- 5-(carboxymethoxy)uridine biosynthesis: 1, 1
- Glutathione metabolism: 1, 1
- 3-phenylpropanoate and 3-(3-hydroxyphenyl)propanoate degradation to 2-hydroxypentadienoate: 1, 1
- cinnamate and 3-hydroxycinnamate degradation to 2-hydroxypentadienoate: 1, 1
- Starch and sucrose metabolism: 1, 1
- Calvin-Benson-Bassham cycle: 1, 1
- Galactose metabolism: 1, 1
- ribose phosphorylation: 1, 1
- uracil degradation III: 1, 1
- superpathway of adenosylcobalamin salvage from cobinamide I: 1, 1
- 4-hydroxyphenylacetate degradation: 1, 1
- Inositol phosphate metabolism: 1, 1
- Sulfite metabolism: 1, 1
- Biomass and maintenance functions: 1, 3
- Pantothenate and CoA biosynthesis: 1, 1
- Glycine and Serine Metabolism: 1, 1
- Riboflavin metabolism: 1, 1
- NAD Metabolism: 1, 1
- Pyrimidine metabolism: 1, 1
- TCA cycle;CO2 fixation: 1, 1
- Streptomycin biosynthesis: 1, 1
- Purine catabolism: 1, 1
- Methionine metabolism;Urea cycle and metabolism of amino groups: 1, 1
- Cofactor and Prosthetic Group Biosynthesis, Pantothenate and CoA Biosynthesis: 1, 1
- superpathway of aromatic compound degradation via 3-oxoadipate: 1, 1
- 5'-deoxyadenosine degradation II: 1, 1
- Butirosin and neomycin biosynthesis: 1, 1
- Alanine and Aspartate Metabolism: 1, 1
- ROS Detoxification: 1, 1
- Glycerophospholipid metabolism: 1, 1